KBase model GCF_000023885.1: Transport, extracellular
Organism: Slackia heliotrinireducens DSM 20476
3 reactions and 3 genes.
The model file names no subsystems; reactions are grouped by the subsystem or pathway that their identifiers have in BiGG, VMH, KEGG or MetaCyc, so a group may be only a fragment of its pathway.

1. Na+/Proline-L symporter
   L-Proline [extracellular space] + Na+ [extracellular space] <=> L-Proline [cytosol] + Na+ [cytosol]
   Genes: SHEL_RS00665 or SHEL_RS02685

2. L-lactate reversible transport via proton symport
   H+ [extracellular space] + L-Lactate [extracellular space] <=> H+ [cytosol] + L-Lactate [cytosol]
   Genes: SHEL_RS08725

3. calcium transport in/out via proton antiporter, EC 2.A.19.-.-
   Ca2+ [extracellular space] + H+ [cytosol] => Ca2+ [cytosol] + H+ [extracellular space]

Genes: SHEL_RS00665, SHEL_RS02685, SHEL_RS08725